1002367.3 (emmamglass/ProbioticsAndWomensHealth): Lipopolysaccharide biosynthesis
Organism: Leyella stercorea DSM 18206
10 reactions and 12 genes.
The model file names no subsystems; reactions are grouped by the subsystem or pathway that their identifiers have in BiGG, VMH, KEGG or MetaCyc, so a group may be only a fragment of its pathway.
The model names genes by KEGG entries, such as peo:AS203_06685. These are probably homologs, not this organism's own genes.

reaction | equation | compartment | EC | gene rule | PMID
rxn32076_c: 3-Deoxy-Manno-Octulosonate-8-Phosphatase | 3-Deoxy-D-manno-octulosonate8-phosphate + H2O → KDO + Phosphate | cytosol | 3.1.3.45 | peo:AS203_06685 | -
rxn02405_c: CTP:3-deoxy-D-manno-octulosonate cytidylyltransferase | CTP + KDO → CMP-KDO + PPi + H+ | cytosol | 2.7.7.38 | lyj:FKV23_08795 | -
rxn20026_c: LAUROYLACYLTRAN-RXN | kdo2-lipid iva + Dodecanoyl-ACP ⇌ Lauroyl-KDO2-lipid IV(A) + ACP | cytosol | 2.3.1.-, 2.3.1.241 | bsa:Bacsa_2190 | -
rxn06848_c: Endotoxin Synthesis (myristoyl transferase) | kdo2-lipid a + ACP ⇌ Myristoyl-ACP + Lauroyl-KDO2-lipid IV(A) | cytosol | 2.3.1.- | btrh:F543_17070 | -
rxn06729_c: (R)-3-Hydroxytetradecanoly-[Acyl-Carrier-Protein]:Udp-N-Acetyl-Glucosamine 3-O-(3-Hydroxytetradecanoyl)Transferase | UDP-N-acetylglucosamine + H+ + HMA ⇌ UDP-3-O-(beta-hydroxymyristoyl)-N-acetylglucosamine + ACP | cytosol | 2.3.1.129 | pje:CRM71_02560 or poc:NCTC13071_01548 | -
rxn31098_c: LpxC deacetylase | H2O + UDP-3-O-(beta-hydroxymyristoyl)-N-acetylglucosamine ⇌ UDP-3-O-(beta-hydroxymyristoyl)-D-glucosamine + Acetate | cytosol | 3.5.1.108 | pru:PRU_0707 | -
rxn06723_c: (3R)-3-Hydroxymyristoyl-[Acyl-Carrier Protein]:Udp-3-O-[(3R)-3-Hydroxymyristoyl]-Alpha-D-Glucosamine N-Acetyltransferase | UDP-2,3-bis(3-hydroxytetradecanoyl)glucosamine + ACP ⇌ UDP-3-O-(beta-hydroxymyristoyl)-D-glucosamine + HMA | cytosol | 2.3.1.191 | pro:HMPREF0669_00494 | -
rxn20046_c: Udp-2,3-Diacylglucosamine Pyrophosphatase | H2O + UDP-2,3-bis(3-hydroxytetradecanoyl)glucosamine → 2 H+ + UMP + Lipid X | cytosol | 3.6.1.54 | peo:AS203_01225 | -
rxn03159_c: Udp-2,3-Bis(3-Hydroxytetradecanoyl)Glucosamine:2,3-Bis-(3-Hydroxytetradecanoyl)-Alpha-D-Glucosaminyl-1-Phosphate 2,3-Bis(3-Hydroxytetradecanoyl)-Glucosaminyltransferase | UDP-2,3-bis(3-hydroxytetradecanoyl)glucosamine + Lipid X ⇌ Lipid A disaccharide + UDP | cytosol | 2.4.1.182 | bacc:BRDCF_p905 or bcel:BcellWH2_03933 | -
rxn27286_c: Lipid-A 4'-Kinase | Lipid A disaccharide + ATP ⇌ Lipid IV(A) + ADP + H+ | cytosol | 2.7.1.130 | peo:AS203_02080 | -

Genes: peo:AS203_02080, peo:AS203_06685, lyj:FKV23_08795, pje:CRM71_02560, poc:NCTC13071_01548, bsa:Bacsa_2190, pru:PRU_0707, btrh:F543_17070, bacc:BRDCF_p905, bcel:BcellWH2_03933, pro:HMPREF0669_00494, peo:AS203_01225